Methane metabolism in Blattabacterium sp. (Blaberus giganteus)
Subsystem of Path2Models BMID000000142670, a genome-scale metabolic model of Blattabacterium sp. (Blaberus giganteus). It holds 11 reactions and 14 genes.
The model assigns no subsystems; reactions are grouped by the KEGG pathway of their KEGG reaction, so a group may be only a fragment of its pathway. Arrows are two-way because the pipeline did not curate directions.

reaction | equation | compartment | EC | gene rule | PMID
MNXR2184_i: D-fructose-1,6-bisphosphate D-glyceraldehyde-3-phosphate-lyase (glycerone-phosphate-forming) | D-fructofuranose 1,6-bisphosphate(4-) <=> D-glyceraldehyde 3-phosphate + glycerone phosphate | intracellular | 4.1.2.13 | BGIGA_160 | -
MNXR39683_i: D-Fructose-1,6-bisphosphate 1-phosphohydrolase | H2O + D-fructofuranose 1,6-bisphosphate(4-) <=> beta-D-fructofuranose 6-phosphate(2-) + phosphate | intracellular | 3.1.3.11 | BGIGA_127 | -
MNXR39694_i: ATP:D-fructose-6-phosphate 1-phosphotransferase | H(+) + D-fructofuranose 1,6-bisphosphate(4-) + ADP <=> ATP + beta-D-fructofuranose 6-phosphate(2-) | intracellular | 2.7.1.11 | BGIGA_127 | -
MNXR3464_i: (S)-malate:NAD+ oxidoreductase | H(+) + NADH(2-) + oxaloacetate <=> NAD(+) + (S)-malate | intracellular | 1.1.1.299, 1.1.1.37, 1.1.1.38 | BGIGA_024 | -
MNXR4184_i: 3-Phospho-D-glycerate:NAD+ 2-oxidoreductase | H(+) + NADH(2-) + 3-phospho-hydroxypyruvate <=> 3-phospho-D-glycerate + NAD(+) | intracellular | 1.1.1.95 | BGIGA_351 | -
MNXR4195_i: 2-Phospho-D-glycerate 2,3-phosphomutase | 3-phospho-D-glycerate <=> 2-phospho-D-glycerate | intracellular | 5.4.2.1, 5.4.2.4 | BGIGA_396 | -
MNXR1898_i: 2-phospho-D-glycerate hydro-lyase (phosphoenolpyruvate-forming) | H2O + phosphoenolpyruvate <=> 2-phospho-D-glycerate | intracellular | 4.2.1.11 | BGIGA_363 | -
MNXR32268_i: 3-Phosphoserine:2-oxoglutarate aminotransferase | 2-oxoglutarate + O-phospho-L-serine <=> 3-phospho-hydroxypyruvate + L-glutamate | intracellular | 2.6.1.52 | BGIGA_208 | -
MNXR2619_i: 5,10-Methylenetetrahydrofolate:glycine hydroxymethyltransferase | (6R)-5,10-methylenetetrahydrofolate + H2O + glycine <=> L-serine + (6S)-5,6,7,8-tetrahydrofolate | intracellular | 2.1.2.1 | BGIGA_438 | -
MNXR4381_i: phosphate:oxaloacetate carboxy-lyase (adding phosphate;phosphoenolpyruvate-forming) | H(+) + oxaloacetate + phosphate <=> CO(2) + H2O + phosphoenolpyruvate | intracellular | 4.1.1.31 | BGIGA_549 | -
MNXR56605_i: pyruvate:ferredoxin 2-oxidoreductase (CoA-acetylating) | H(+) + CO(2) + reduced ferredoxin + acetyl-CoA(4-) <=> CoA + oxidized ferredoxin + pyruvate | intracellular | 1.2.7.-, 1.2.7.1 | BGIGA_190 or BGIGA_412 or BGIGA_479 or BGIGA_527 or BGIGA_528 | -

Genes: BGIGA_160, BGIGA_363, BGIGA_396, BGIGA_127, BGIGA_024, BGIGA_351, BGIGA_208, BGIGA_438, BGIGA_190, BGIGA_412, BGIGA_479, BGIGA_527, BGIGA_528, BGIGA_549